Tetracycline biosynthesis in Mycobacterium sp. MOTT36Y
Subsystem of Path2Models BMID000000142754, a genome-scale metabolic model of Mycobacterium sp. MOTT36Y. It holds 1 reaction and 3 genes.
The model assigns no subsystems; reactions are grouped by the KEGG pathway of their KEGG reaction, so a group may be only a fragment of its pathway. Arrows are two-way because the pipeline did not curate directions.

1. Acetyl-CoA:carbon-dioxide ligase (ADP-forming), EC 6.4.1.2
   H(+) + malonyl-CoA(5-) + ADP + phosphate <=> acetyl-CoA(4-) + ATP + bicarbonate  (intracellular)
   Genes: W7S_04415 or W7S_07365 or W7S_20565

Genes: W7S_04415, W7S_07365, W7S_20565